AGORA2 Helicobacter pylori Hp H 21: Glycolysis/gluconeogenesis
Organism: Helicobacter pylori Hp H 21
20 reactions and 19 genes.
Reactions are grouped by the subsystem they have in other AGORA2 strains.

reaction | equation | compartment | EC | gene rule | PMID
alcohol dehydrogenase (ethanol) | Ethanol + NAD+ <=> Acetaldehyde + H+ + NADH | cytoplasm | 1.1.1.1, 1.1.1.71 | AYS33_RS06840 or AYS33_RS03670 or AYS33_RS06840 or AYS33_RS03670 | -
Enolase | D-Glycerate 2-phosphate <=> H2O + Phosphoenolpyruvate | cytoplasm | 4.2.1.11 | 992067.3.206_3.peg | -
Fructose-Bisphosphate Aldolase | D-Fructose 1,6-bisphosphate <=> Dihydroxyacetone phosphate + Glyceraldehyde 3-phosphate | cytoplasm | 4.1.2.13 | 992067.3.227_5.peg | -
Triose-Phosphate Isomerase | Dihydroxyacetone phosphate <=> Glyceraldehyde 3-phosphate | cytoplasm | 5.3.1.1 | 992067.3.248_45.peg | -
Glyceraldehyde-3-Phosphate Dehydrogenase | Glyceraldehyde 3-phosphate + NAD+ + phosphate <=> 3-Phospho-D-glyceroyl phosphate + H+ + NADH | cytoplasm | 1.2.1.12, 1.2.1.59 | 992067.3.1087_11.peg or 992067.3.1395_11.peg | -
Diphosphoglyceromutase | 3-Phospho-D-glyceroyl phosphate <=> 2,3-bisphosphonato-D-glycerate(5-) + H+ | cytoplasm | 5.4.2.4 | AYS33_RS06300 | -
Phosphoglycerate Kinase | 3-Phospho-D-glycerate + ATP <=> 3-Phospho-D-glyceroyl phosphate + ADP | cytoplasm | 2.7.2.3 | 992067.3.1394_30.peg | -
Fructose-Bisphosphatase | D-Fructose 1,6-bisphosphate + H2O => D-Fructose 6-phosphate + phosphate | cytoplasm | 3.1.3.11 | 992067.3.1420_8.peg | -
beta-D-Glucose 6-phosphate ketol-isomerase | beta-D-glucose 6-phosphate <=> D-Fructose 6-phosphate | cytoplasm | 5.3.1.9 | WP_000957615.1 or AYS33_RS05725 | -
Glucose-6-Phosphate Isomerase | D-Glucose 6-phosphate <=> D-Fructose 6-phosphate | cytoplasm | 5.3.1.9 | 992067.3.1214_27.peg | -
Hexokinase (D-Glucose:ATP) | ATP + D-glucose => ADP + D-Glucose 6-phosphate + H+ | cytoplasm | 2.7.1.1, 2.7.1.2 | AYS33_RS03675 or WP_001126922.1 | -
alpha-D-Glucose 6-phosphate ketol-isomerase | D-Glucose 6-phosphate <=> beta-D-glucose 6-phosphate | cytoplasm | 5.3.1.9 | WP_000957615.1 or AYS33_RS05725 | -
Phosphoglucomutase | D-Glucose 1-phosphate <=> D-Glucose 6-phosphate | cytoplasm | 5.4.2.2, 5.4.2.5, 5.4.2.8 | AYS33_RS06300 | -
ATPD-glucose 6-phosphotransferase | ATP + beta D-glucose => ADP + beta-D-glucose 6-phosphate + H+ | cytoplasm | 2.7.1.1 | WP_001126922.1 or AYS33_RS03675 | -
Phosphofructokinase | ATP + D-Tagatose 6-phosphate => ADP + H+ + D-Tagatose 1,6-biphosphate | cytoplasm | 2.7.1.11 | WP_000150070.1 | -
Phosphoglycerate Mutase | D-Glycerate 2-phosphate <=> 3-Phospho-D-glycerate | cytoplasm | 5.4.2.1, 5.4.2.11, 5.4.2.12 | 992067.3.1143_34.peg | -
phosphoenolpyruvate synthase | ATP + H2O + Pyruvate => AMP + 2 H+ + Phosphoenolpyruvate + phosphate | cytoplasm | 2.7.9.2 | AYS33_RS00780 or WP_001269162.1 | -
pyruvate dehydrogenase (lipoamide) | H+ + lipoamide + Pyruvate => S-Acetyldihydrolipoamide + CO2 | cytoplasm | 1.2.4.1 | - | -
pyruvate dehydrogenase (dihydrolipoamide) reversible | S-Acetyldihydrolipoamide + CoA <=> Acetyl-CoA + dihydrolipoamide | cytoplasm | 2.3.1.12 | - | -
pyruvate dehydrogenase (dihydrolipoamide dehydrogenase) | dihydrolipoamide + NAD+ => H+ + lipoamide + NADH | cytoplasm | 1.8.1.4 | - | -